# Ubiquinone and other terpenoid-quinone biosynthesis - Streptomyces noursei NK660
KEGG pathway salu00130
Organism: Streptomyces noursei NK660 (Prokaryotes > Bacteria > Actinomycetota > Streptomyces)
Projected from a reference pathway through KEGG orthologs, so not all of it need apply to this organism.
Class: Metabolism > Metabolism of cofactors and vitamins

Ubiquinone (UQ), also called coenzyme Q, and plastoquinone (PQ) are electron carriers in oxidative phosphorylation and photosynthesis, respectively. The quinoid nucleus of ubiquinone is derived from the shikimate pathway; 4-hydroxybenzoate is directly formed from chorismate in bacteria, while it can be formed from either chorismate or tyrosine in yeast. The following biosynthesis of terpenoid moiety involves reactions of prenylation, decarboxylation, and three hydroxylations alternating with three methylations. The order of these reactions are somewhat different between bacteria and yeast. Phylloquinone (vitamin K1), menaquinone (vitamin K2), and tocopherol (vitamin E) are fat-soluble vitamins. Phylloquinone is a compound present in all photosynthetic plants serving as a cofactor for photosystem I-mediated electron transport. Menaquinone is an obligatory component of the electron-transfer pathway in bacteria.

[Menaquinone biosynthesis, futalosine pathway (module M00930, complete in this genome)]
1. Chorismate => 3-[(1-Carboxyvinyl)oxy]benzoate. Chorismate <=> 3-[(1-Carboxyvinyl)oxy]benzoate + H2O (R10666, EC 4.2.1.151). Catalysed by chorismate dehydratase: DC74_3898.
2. 3-[(1-Carboxyvinyl)oxy]benzoate => 6-Amino-6-deoxyfutalosine. S-Adenosyl-L-methionine + 3-[(1-Carboxyvinyl)oxy]benzoate + H2O <=> 6-Amino-6-deoxyfutalosine + L-Methionine + HCO3- (R10667, EC 2.5.1.120). Catalysed by aminodeoxyfutalosine synthase: DC74_3919.
3. 6-Amino-6-deoxyfutalosine => Futalosine. 6-Amino-6-deoxyfutalosine + H2O <=> Futalosine + Ammonia (R10695, EC 3.5.4.40). Catalysed by aminodeoxyfutalosine deaminase: DC74_448, DC74_5764.
4. Futalosine => Dehypoxanthine futalosine. Futalosine + H2O <=> Dehypoxanthine futalosine + Hypoxanthine (R08587, EC 3.2.2.26). Catalysed by futalosine hydrolase: DC74_4819.
5. Dehypoxanthine futalosine => Cyclic dehypoxanthine futalosine. Dehypoxanthine futalosine + S-Adenosyl-L-methionine <=> Cyclic dehypoxanthine futalosine + 5'-Deoxyadenosine + L-Methionine (R08588, EC 1.21.98.1). Catalysed by cyclic dehypoxanthinyl futalosine synthase: DC74_3894.
6. Cyclic dehypoxanthine futalosine => 1,4-Dihydroxy-6-naphthoate. Cyclic dehypoxanthine futalosine <=> 1,4-Dihydroxy-6-naphthoate + Glycerone (R08589, EC 4.1.99.29). Catalysed by 5,8-dihydroxy-2-naphthoate synthase: DC74_4818.

[Further reactions]
* 4-Hydroxybenzoate + all-trans-Polyprenyl diphosphate => 4-Hydroxy-3-polyprenylbenzoate. all-trans-Polyprenyl diphosphate + 4-Hydroxybenzoate <=> 4-Hydroxy-3-polyprenylbenzoate + Diphosphate (R05000, EC 2.5.1.39). Catalysed by 4-hydroxybenzoate polyprenyltransferase: DC74_3926.
* 2-Methoxy-6-all-trans-polyprenyl-1,4-benzoquinol => 5-Methoxy-2-methyl-3-(all-trans-polyprenyl)benzene-1,4-diol. S-Adenosyl-L-methionine + 2-Methoxy-6-all-trans-polyprenyl-1,4-benzoquinol <=> S-Adenosyl-L-homocysteine + 5-Methoxy-2-methyl-3-(all-trans-polyprenyl)benzene-1,4-diol (R09737, EC 2.1.1.201). Catalysed by demethylmenaquinone methyltransferase / 2-methoxy-6-polyprenyl-1,4-benzoquinol methylase: DC74_3892.
* Demethylmenaquinol => Menaquinol. Demethylmenaquinol + S-Adenosyl-L-methionine <=> Menaquinol + S-Adenosyl-L-homocysteine (R09736, EC 2.1.1.163). Catalysed by demethylmenaquinone methyltransferase / 2-methoxy-6-polyprenyl-1,4-benzoquinol methylase: DC74_3892.
* 4-Hydroxy-3-polyprenylbenzoate => 2-Polyprenylphenol. 2-Polyprenylphenol + CO2 <=> 4-Hydroxy-3-polyprenylbenzoate (R04985, EC 4.1.1.98). Catalysed by 4-hydroxy-3-polyprenylbenzoate decarboxylase: DC74_3927; flavin prenyltransferase: DC74_22, DC74_3922, DC74_6183, DC74_626.
* Phylloquinone => Phylloquinol. Phylloquinone + NADH + H+ <=> Phylloquinol + NAD+ (R03816, EC 1.6.5.2). Catalysed by NAD(P)H dehydrogenase (quinone): DC74_4364, DC74_7706; NAD(P)H dehydrogenase (quinone): DC74_157, DC74_4553; NAD(P)H dehydrogenase (quinone): DC74_174, DC74_7966.
* Menaquinone => Menaquinol. Menaquinone + H+ + NADH <=> Menaquinol + NAD+ (R02964, EC 1.6.5.2). Catalysed by NAD(P)H dehydrogenase (quinone): DC74_4364, DC74_7706; NAD(P)H dehydrogenase (quinone): DC74_157, DC74_4553; NAD(P)H dehydrogenase (quinone): DC74_174, DC74_7966.
* 3-(4-Hydroxyphenyl)pyruvate => Homogentisate. 3-(4-Hydroxyphenyl)pyruvate + Oxygen <=> Homogentisate + CO2 (R02521, EC 1.13.11.27). Catalysed by 4-hydroxyphenylpyruvate dioxygenase: DC74_3369.
* 4-Hydroxybenzoyl-CoA => 4-Hydroxybenzoate. 4-Hydroxybenzoyl-CoA + H2O <=> 4-Hydroxybenzoate + CoA (R01301, EC 3.1.2.23). Catalysed by 4-hydroxybenzoyl-CoA thioesterase: DC74_825.
* 2-Polyprenyl-6-methoxy-1,4-benzoquinone + S-Adenosyl-L-methionine <=> 2-Polyprenyl-3-methyl-6-methoxy-1,4-benzoquinone + S-Adenosyl-L-homocysteine (R08774). Catalysed by demethylmenaquinone methyltransferase / 2-methoxy-6-polyprenyl-1,4-benzoquinol methylase: DC74_3892.

[Compounds on the reference map, across all species]
L-Tyrosine; 4-Hydroxybenzoate; p-Coumaroyl-CoA; Chorismate; Geranyl diphosphate; Geranylgeranyl diphosphate; Ubiquinol; Ubiquinone; trans-Cinnamate; Homogentisate; 4-Coumarate; Menaquinone; Isochorismate; 3-(4-Hydroxyphenyl)pyruvate; Phylloquinone; alpha-Tocopherol; gamma-Tocopherol; 2-Succinylbenzoate; 4-Hydroxybenzoyl-CoA; 2-Succinylbenzoyl-CoA; Phylloquinol; 1,4-Dihydroxy-2-naphthoate; (R)-3-(4-Hydroxyphenyl)lactate; 4-(beta-D-Glucosyloxy)benzoate; all-trans-Nonaprenyl diphosphate; Phytyl diphosphate; 2-Polyprenylphenol; (1R,6R)-6-Hydroxy-2-succinylcyclohexa-2,4-diene-1-carboxylate; Menaquinol; all-trans-Polyprenyl diphosphate; 4-Hydroxy-3-polyprenylbenzoate; Vitamin K1 epoxide; Spirodilactone; Geranylhydroquinone; 2-Phytyl-1,4-naphthoquinone; delta-Tocopherol; beta-Tocopherol; alpha-Tocotrienol; beta-Tocotrienol; gamma-Tocotrienol; delta-Tocotrienol; 1,4-Dihydroxy-2-naphthoyl-CoA; 2-Methyl-6-phytylquinol; 2,3-Dimethyl-5-phytylquinol; 2-Succinyl-5-enolpyruvyl-6-hydroxy-3-cyclohexene-1-carboxylate; Plastoquinol-9; Futalosine; Dehypoxanthine futalosine; Cyclic dehypoxanthine futalosine; 1,4-Dihydroxy-6-naphthoate; Shikonin; 2-Polyprenyl-6-hydroxyphenol; 2-Polyprenyl-6-methoxyphenol; 3,4-Dihydroxy-5-polyprenylbenzoate; 3-Methoxy-4-hydroxy-5-polyprenylbenzoate; 2-Polyprenyl-3-methyl-6-methoxy-1,4-benzoquinone; 2-Polyprenyl-3-methyl-5-hydroxy-6-methoxy-1,4-benzoquinone; 2-Methyl-6-solanyl-1,4-benzoquinol; Geranyl-hydroxybenzoate; 3''-Hydroxy-geranylhydroquinone; Deoxyshikonin; Dihydroechinofuran; Dihydroshikonofuran; Demethylmenaquinol; 2-Methoxy-6-all-trans-polyprenyl-1,4-benzoquinol; 5-Methoxy-2-methyl-3-(all-trans-polyprenyl)benzene-1,4-diol; 2,3-Epoxymenaquinone; 6-Geranylgeranyl-2-methylbenzene-1,4-diol; 6-Geranylgeranyl-2,3-dimethylbenzene-1,4-diol; 3-[(1-Carboxyvinyl)oxy]benzoate; 6-Amino-6-deoxyfutalosine; Demethylphylloquinol; 3-Demethylubiquinol; 2-Carboxy-1,4-naphthoquinone

[Modules complete in this genome]
* Menaquinone biosynthesis, futalosine pathway (M00930)

[Related pathways]
* Oxidative phosphorylation; Phenylalanine, tyrosine and tryptophan biosynthesis; Terpenoid backbone biosynthesis
